Reactions with no subsystem in an organism or community that the file does not name (part 4 of 14)
Subsystem of gmx (ericamanga/SoybeanSeedModel), a genome-scale metabolic model of an organism or community that the file does not name. It holds 2664 reactions and 6118 genes.

reaction | equation | compartment | EC | gene rule | PMID
cyanidin 3-O-galactoside 2''-O-xylosyltransferase | UDP-alpha;-D-xylose + cyanidin-3-O-beta;-D-galactoside → H+ + UDP + cyanidin 3-O-(beta;-D-xylosyl-(1rarr;2)-beta;-D-galactoside) | cytosol | - | - | -
cyanidin 3-O-glactoside 2"-O-xyloside glucosykltransferase | UDP-alpha;-D-glucose + cyanidin 3-O-(beta;-D-xylosyl-(1rarr;2)-beta;-D-galactoside) → H+ + UDP + cyanidin 3-O-(6-O-beta;-D-glucosyl-2-O-beta;-D-xylosyl-beta;-D-galactoside) | cytosol | - | - | -
cyanidin 3-O-(6-O-glucosyl-2-O-xylosylgalactoside) 6'''-O-4-hydroxycinnamoyltransferase | 1-O-(4-coumaroyl)-beta;-D-glucose + cyanidin 3-O-(6-O-beta;-D-glucosyl-2-O-beta;-D-xylosyl-beta;-D-galactoside) → H+ + beta;-D-glucose + cyanidin O-O-[6-O-(6-O-4-hydroxycinnamoyl-beta;-D-glucosyl)-2-O-beta;-D-xylosyl-beta;-D-galactoside] | cytosol | - | - | -
ALDOSE-1-EPIMERASE-RXN | alpha;-D-glucose ⇌ beta;-D-glucose | cytosol | - | GLYMA.17G098400 or GLYMA.09G176100 or GLYMA.19G020700 or GLYMA.09G239800 or GLYMA.13G064200 or GLYMA.06G191500 or GLYMA.07G102900 or GLYMA.18G257700 or GLYMA.05G028400 or GLYMA.04G172800 or GLYMA.09G174900 | -
GLC_tx | Pumped-PROTON_c ⇌ H+ + beta;-D-glucose | cytosol | - | - | -
GLUCISOM_RXN_c | beta;-D-glucose ⇌ D-Fructose | cytosol | - | - | -
Sucrose synthase | UDP-D-glucose + D-Fructose ⇌ H+ + UDP + sucrose | cytosol | - | GLYMA.09G073600 or GLYMA.11G212700 or GLYMA.09G167000 or GLYMA.13G114000 or GLYMA.16G217200 or GLYMA.17G045800 or GLYMA.15G182600 or GLYMA.14G209900 or GLYMA.02G240400 | -
2.4.1.82-RXN | galactinol + sucrose → myo-inositol + raffinose | cytosol | - | GLYMA.05G040300 or GLYMA.05G003900 or GLYMA.06G179200 or GLYMA.17G111400 or GLYMA.03G137900 or GLYMA.04G190000 or GLYMA.13G160100 or GLYMA.06G175500 or GLYMA.09G016600 or GLYMA.04G145800 or GLYMA.14G010500 or GLYMA.02G303300 or GLYMA.19G004400 | -
2.4.1.67-RXN | galactinol + raffinose → myo-inositol + stachyose | cytosol | - | GLYMA.19G217700 | -
RXN-11501 | H2O + stachyose → raffinose + alpha;-D-galactose | cytosol | - | GLYMA.14G010500 or GLYMA.02G303300 or GLYMA.19G140700 | -
GALACTOKIN-RXN | ATP + alpha;-D-galactose → H+ + ADP + alpha;-D-galactose 1-phosphate | cytosol | - | GLYMA.07G237700 or GLYMA.08G358800 or GLYMA.17G035800 | -
GALACTURIDYLYLTRANS-RXN | UDP-alpha;-D-glucose + alpha;-D-galactose 1-phosphate → UDP-alpha;-D-galactose + alpha;-D-glucose 1-phosphate | cytosol | - | - | -
2.4.1.123-RXN | UDP-alpha;-D-galactose + myo-inositol → H+ + UDP + galactinol | cytosol | - | GLYMA.19G227800 or GLYMA.19G219100 or GLYMA.03G222000 or GLYMA.20G094500 or GLYMA.10G145300 or GLYMA.03G229800 or G-9692 [G_9692] | -
RXN-8277 | galactinol + D-pinitol → myo-inositol + galactopinitol A | cytosol | - | - | -
RXN-8279 | galactinol + galactopinitol A → myo-inositol + ciceritol | cytosol | - | - | -
MYO-INOSITOL-1-KINASE-RXN | myo-inositol + ATP → H+ + ADP + 1D-myo-inositol 3-monophosphate | cytosol | - | GLYMA.02G226600 or GLYMA.14G193500 | -
Myo-inositol-1(or 4)-monophosphatase | H2O + 1D-myo-inositol 3-monophosphate → phosphate + myo-inositol | cytosol | - | GLYMA.04G009800 or GLYMA.15G115500 or GLYMA.09G011100 or GLYMA.07G266200 or GLYMA.06G009800 or GLYMA.06G218300 | -
myo-inositol dehydrogenase | NAD + myo-inositol → H+ + NADH + scyllo-inosose | cytosol | - | GLYMA.05G061300 or GLYMA.17G143100 | -
RXN-7202 | ATP + 1D-myo-inositol 3-monophosphate → H+ + ADP + D-myo-inositol (3,4)-bisphosphate | cytosol | - | - | -
RXN-7203 | ATP + D-myo-inositol (3,4)-bisphosphate → H+ + ADP + D-myo-inositol (3,4,6)-trisphosphate | cytosol | - | - | -
RXN-7204 | ATP + D-myo-inositol (3,4,6)-trisphosphate → H+ + ADP + D-myo-inositol (3,4,5,6)-tetrakisphosphate | cytosol | - | GLYMA.04G088000 or GLYMA.20G136300 or GLYMA.18G038800 or GLYMA.06G089800 or GLYMA.11G218500 or GLYMA.10G255000 | -
2.7.1.134-RXN | ATP + D-myo-inositol (3,4,5,6)-tetrakisphosphate → H+ + ADP + D-myo-inositol 1,3,4,5,6-pentakisphosphate | cytosol | - | GLYMA.16G092200 or GLYMA.20G136300 or GLYMA.10G255000 or GLYMA.09G206100 or GLYMA.17G089000 or GLYMA.06G089800 or GLYMA.18G038800 or GLYMA.04G088000 or GLYMA.11G218500 | -
RXN-7163 | ATP + D-myo-inositol 1,3,4,5,6-pentakisphosphate → H+ + ADP + 1D-myo-inositol 1,2,3,4,5,6-hexakisphosphate | cytosol | - | GLYMA.04G030000 or GLYMA.09G206100 or GLYMA.16G092200 or GLYMA.06G030100 or GLYMA.01G016700 or GLYMA.14G072200 | -
2.7.1.152-RXN | H+ + ATP + 1D-myo-inositol 1,2,3,4,5,6-hexakisphosphate → ADP + 1D-myoinositol 5-diphosphate 1,2,3,4,6-pentakisphosphate | cytosol | - | GLYMA.09G241100 or GLYMA.18G255000 or GLYMA.13G065500 or GLYMA.19G019100 or GLYMA.18G134400 | -
2.7.4.24-RXN | ATP + 1D-myoinositol 5-diphosphate 1,2,3,4,6-pentakisphosphate → ADP + 1D-myo-inositol 1,5-bis(diphosphate) 2,3,4,6-tetrakisphosphate | cytosol | - | GLYMA.09G241100 or GLYMA.18G255000 or GLYMA.13G065500 or GLYMA.19G019100 or GLYMA.18G134400 | -
RXN-10979 | ATP + 1D-myoinositol 5-diphosphate 1,2,3,4,6-pentakisphosphate → ADP + 3,5-bisdiphosphoinositol-1D-myo-inositol 2,3,4,6-tetrakisphosphate | cytosol | - | - | -
6-phytase | H2O + 1D-myo-inositol 1,2,3,4,5,6-hexakisphosphate → phosphate + D-myo-inositol (1,2,3,4,5)-pentakisphosphate | cytosol | - | - | -
RXN-7301 | H2O + D-myo-inositol (1,2,3,4,5)-pentakisphosphate → phosphate + D-myo-inositol (1,2,3,4) tetrakisphosphate | cytosol | - | - | -
RXN-7302 | H2O + D-myo-inositol (1,2,3,4) tetrakisphosphate → phosphate + D-myo-inositol (1,2,3) trisphosphate | cytosol | - | - | -
RXN-7250 | H2O + D-myo-inositol (1,2,3) trisphosphate → phosphate + D-myo-inositol (1,2) bisphosphate | cytosol | - | - | -
RXN-7246 | H2O + D-myo-inositol (1,2) bisphosphate → phosphate + 1D-myo-inositol 2-monophosphate | cytosol | - | - | -
RXN-7253 | H2O + 1D-myo-inositol 2-monophosphate → phosphate + myo-inositol | cytosol | - | - | -
RXN-7251 | H2O + D-myo-inositol (1,2) bisphosphate → phosphate + 1D-myo-inositol 1-monophosphate | cytosol | - | - | -
Myo-inositol-1(or 4)-monophosphatase | H2O + 1D-myo-inositol 1-monophosphate → phosphate + myo-inositol | cytosol | - | GLYMA.04G009800 or GLYMA.15G115500 or GLYMA.09G011100 or GLYMA.07G266200 or GLYMA.06G009800 or GLYMA.06G218300 | -
RXN-7303 | H2O + D-myo-inositol (1,2,3,4) tetrakisphosphate → phosphate + D-myo-inositol (2,3,4) trisphosphate | cytosol | - | - | -
RXN-7304 | H2O + D-myo-inositol (2,3,4) trisphosphate → phosphate + D-myo-inositol (2,4) bisphosphate | cytosol | - | - | -
RXN-7305 | H2O + D-myo-inositol (2,4) bisphosphate → phosphate + 1D-myo-inositol 2-monophosphate | cytosol | - | - | -
RXN-10971 | H+ + ATP + 1D-myo-inositol 1,2,3,4,5,6-hexakisphosphate → ADP + 1D-myo-inositol 3-diphosphate 1,2,4,5,6-pentakisphosphate | cytosol | - | - | -
RXN-10973 | ATP + 1D-myo-inositol 3-diphosphate 1,2,4,5,6-pentakisphosphate → ADP + 3,5-bisdiphosphoinositol-1D-myo-inositol 2,3,4,6-tetrakisphosphate | cytosol | - | - | -
RXN-10972 | H+ + ATP + 1D-myo-inositol 1,2,3,4,5,6-hexakisphosphate → ADP + 1D-myo-inositol 1-diphosphate 2,3,4,5,6-pentakisphosphate | cytosol | - | GLYMA.09G241100 or GLYMA.18G255000 or GLYMA.13G065500 or GLYMA.19G019100 or GLYMA.18G134400 | -
RXN-10974 | ATP + 1D-myo-inositol 1-diphosphate 2,3,4,5,6-pentakisphosphate → ADP + 1D-myo-inositol 1,5-bis(diphosphate) 2,3,4,6-tetrakisphosphate | cytosol | - | GLYMA.09G241100 or GLYMA.18G255000 or GLYMA.13G065500 or GLYMA.19G019100 or GLYMA.18G134400 | -
RXN-7241 | H2O + 1D-myo-inositol 1,2,3,4,5,6-hexakisphosphate → phosphate + D-myo-inositol (1,2,3,5,6) pentakisphosphate | cytosol | - | GLYMA.11G255700 or GLYMA.18G001300 or GLYMA.08G351000 | -
RXN-7242 | H2O + D-myo-inositol (1,2,3,5,6) pentakisphosphate → phosphate + D-myo-inositol (1,2,5,6) tetrakisphosphate | cytosol | - | - | -
RXN-7244 | H2O + D-myo-inositol (1,2,5,6) tetrakisphosphate → phosphate + D-myo-inositol (1,2,6) trisphosphate | cytosol | - | - | -
RXN-7245 | H2O + D-myo-inositol (1,2,6) trisphosphate → phosphate + D-myo-inositol (1,2) bisphosphate | cytosol | - | - | -
RXN-7247 | H2O + D-myo-inositol (1,2,3,5,6) pentakisphosphate → phosphate + D-myo-inositol (1,2,3,6) tetrakisphosphate | cytosol | - | - | -
RXN-7248 | H2O + D-myo-inositol (1,2,3,6) tetrakisphosphate → phosphate + D-myo-inositol (1,2,3) trisphosphate | cytosol | - | - | -
RXN-7249 | H2O + D-myo-inositol (1,2,3,6) tetrakisphosphate → phosphate + D-myo-inositol (1,2,6) trisphosphate | cytosol | - | - | -
RXN0-1001 | H2O + 1D-myo-inositol 1,2,3,4,5,6-hexakisphosphate → phosphate + D-myo-inositol (1,2,4,5,6)-pentakisphosphate | cytosol | - | GLYMA.05G080100 or GLYMA.18G024700 | -
RXN-7243 | H2O + D-myo-inositol (1,2,4,5,6)-pentakisphosphate → phosphate + D-myo-inositol (1,2,5,6) tetrakisphosphate | cytosol | - | - | -
RXN-8278 | galactinol + D-pinitol → myo-inositol + galactopinitol B | cytosol | - | - | -
RXN-8281 | galactinol + D-ononitol → myo-inositol + D-galactosylononitol | cytosol | - | GLYMA.19G217700 or GLYMA.19G004400 | -
RXN-8282 | raffinose + D-galactosylononitol → stachyose + D-ononitol | cytosol | - | GLYMA.19G217700 | -
RXN-8286 | 2 stachyose → raffinose + verbascose | cytosol | - | GLYMA.09G273400 or GLYMA.16G220400 or GLYMA.18G215700 or GLYMA.03G002000 | -
RXN-11502 | H2O + raffinose → sucrose + alpha;-D-galactose | cytosol | - | GLYMA.03G137900 or GLYMA.04G190000 or GLYMA.06G175500 or GLYMA.09G016600 or GLYMA.04G145800 | -
RXN-1461 | H2O + sucrose → alpha;-D-glucose + beta;-D-fructofuranose | cytosol | - | GLYMA.08G143500 or GLYMA.05G185500 or GLYMA.20G095200 or GLYMA.03G230400 or GLYMA.07G236000 or GLYMA.10G145600 or GLYMA.19G227300 or GLYMA.17G037400 or GLYMA.09G088100 or GLYMA.04G005700 | -
RXN-1685 | ATP + alpha;-D-glucose → H+ + ADP + alpha;-D-glucose 6-phosphate | cytosol | - | - | -
GLUCOSE-6-PHOSPHATE-1-EPIMERASE-RXN | alpha;-D-glucose 6-phosphate ⇌ beta;-D-glucose 6-phosphate | cytosol | - | GLYMA.11G069800 or GLYMA.11G019200 or GLYMA.18G157000 or GLYMA.17G061300 or GLYMA.03G255100 or GLYMA.19G057200 or GLYMA.07G003000 or GLYMA.09G057300 or GLYMA.19G003300 or GLYMA.13G098500 or GLYMA.15G163600 or GLYMA.01G223900 or GLYMA.01G173300 or GLYMA.19G252700 or GLYMA.08G223600 | -
GLU6PDEHYDROG-RXN | NADP+ + beta;-D-glucose 6-phosphate → H+ + NADPH + 6-phospho D-glucono-1,5-lactone | cytosol | - | GLYMA.16G063200 or GLYMA.08G198300 or GLYMA.18G284600 or GLYMA.19G077300 or GLYMA.07G013800 or GLYMA.02G096800 or GLYMA.19G082300 or GLYMA.19G226700 or GLYMA.08G199000 or GLYMA.03G229400 | -
6PGLUCONOLACT-RXN | H2O + 6-phospho D-glucono-1,5-lactone → H+ + D-gluconate 6-phosphate | cytosol | - | GLYMA.06G133500 or GLYMA.02G120200 or GLYMA.14G162000 or GLYMA.14G161800 or GLYMA.01G062000 or GLYMA.04G231600 | -
RXN0-5185 | H2O + D-gluconate 6-phosphate → phosphate + D-gluconate | cytosol | - | GLYMA.09G229200 or GLYMA.13G161900 or GLYMA.17G109400 or GLYMA.06G028100 or GLYMA.12G007500 or GLYMA.06G028200 | -
GLUCONOKIN-RXN | ATP + D-gluconate → H+ + ADP + D-gluconate 6-phosphate | cytosol | - | GLYMA.08G289700 or GLYMA.18G134800 or GLYMA.08G289900 or GLYMA.18G134600 | -
6PGLUCONDEHYDROG_RXN_c | NADP+ + D-gluconate 6-phosphate → NADPH + CO2 + D-ribulose 5-phosphate | cytosol | - | GLYMA.19G038400 or GLYMA.08G020500 or GLYMA.18G277300 or GLYMA.05G214000 or GLYMA.08G254500 | -
DARAB5PISOM-RXN | D-arabinose 5-phosphate ⇌ D-ribulose 5-phosphate | cytosol | - | GLYMA.19G165400 | -
DIOHBUTANONEPSYN-RXN | D-ribulose 5-phosphate → H+ + Formate + 1-deoxy-L-glycero-tetrulose 4-phosphate | cytosol | - | GLYMA.15G055700 or GLYMA.08G177300 or GLYMA.13G332600 or GLYMA.13G042600 or GLYMA.08G132700 or GLYMA.05G175500 or GLYMA.08G070400 | -
LUMAZINESYN-RXN | 1-deoxy-L-glycero-tetrulose 4-phosphate + 5-amino-6-(D-ribitylamino)uracil → H+ + 2 H2O + phosphate + 6,7-dimethyl-8-(1-D-ribityl)lumazine | cytosol | - | GLYMA.08G087500 | -
RIBOFLAVIN-SYN-RXN | H+ + 2 6,7-dimethyl-8-(1-D-ribityl)lumazine → 5-amino-6-(D-ribitylamino)uracil + riboflavin | cytosol | - | GLYMA.12G112900 | -
RIBOFLAVINKIN-RXN | ATP + riboflavin → H+ + ADP + FMN | cytosol | - | GLYMA.06G174200 or GLYMA.07G190300 or GLYMA.12G210300 or GLYMA.08G058800 or GLYMA.13G291000 | -
FADSYN-RXN | H+ + ATP + FMN → diphosphate + FAD | cytosol | - | GLYMA.10G286400 or GLYMA.20G102800 or GLYMA.19G184800 or GLYMA.03G184200 | -
RIB5PISOM-RXN | D-ribose 5-phosphate ⇌ D-ribulose 5-phosphate | cytosol | - | GLYMA.09G030500 or GLYMA.15G136200 or GLYMA.19G243000 or GLYMA.20G125200 or GLYMA.08G214700 or GLYMA.10G265400 or GLYMA.03G246300 or GLYMA.19G243800 | -
RIBULP3EPIM-RXN | D-ribulose 5-phosphate ⇌ D-xylulose 5-phosphate | cytosol | - | GLYMA.19G088400 or GLYMA.05G025300 or GLYMA.16G059000 or GLYMA.17G101700 | -
GLUCOSE-6-PHOSPHATASE-RXN | H2O + beta;-D-glucose 6-phosphate → phosphate + beta;-D-glucose | cytosol | - | GLYMA.17G109400 | -
GLUCOKIN-RXN | beta;-D-glucose + ATP → H+ + ADP + beta;-D-glucose 6-phosphate | cytosol | - | GLYMA.05G110500 or GLYMA.17G156200 | -
glucose-6-phosphate isomerase | beta;-D-glucose 6-phosphate ⇌ beta;-D-fructofuranose 6-phosphate | cytosol | - | GLYMA.06G093100 or GLYMA.02G212600 or GLYMA.04G092400 or GLYMA.14G180500 or GLYMA.06G094300 | -
2.7.1.90-RXN | diphosphate + beta;-D-fructofuranose 6-phosphate ⇌ H+ + phosphate + fructose 1,6-bisphosphate | cytosol | - | GLYMA.14G096300 or GLYMA.02G170100 or GLYMA.09G007900 or GLYMA.07G263800 or GLYMA.02G169400 or GLYMA.15G112300 or GLYMA.12G132900 or GLYMA.20G007400 or GLYMA.17G010100 or GLYMA.18G135100 or GLYMA.07G160500 or GLYMA.10G128200 | -
F16ALDOLASE-RXN | fructose 1,6-bisphosphate ⇌ dihydroxyacetone phosphate + D-glyceraldehyde 3-phosphate | cytosol | - | GLYMA.04G008300 or GLYMA.03G191500 or GLYMA.13G151800 or GLYMA.10G268500 or GLYMA.14G010900 or GLYMA.11G111100 or GLYMA.02G222400 or GLYMA.10G066700 or GLYMA.12G037400 or GLYMA.14G189400 or GLYMA.07G103000 or GLYMA.11G111400 or GLYMA.20G122500 or GLYMA.12G153000 or GLYMA.02G303000 | -
GLYC3PDEHYDROGBIOSYN-RXN | H+ + NADPH + dihydroxyacetone phosphate → NADP+ + sn-glycerol 3-phosphate | cytosol | - | - | -
1.1.1.8-RXN | NAD + sn-glycerol 3-phosphate → H+ + NADH + dihydroxyacetone phosphate | cytosol | - | GLYMA.12G111600 or GLYMA.03G133800 or GLYMA.05G114400 or GLYMA.19G053500 or GLYMA.19G136100 or GLYMA.12G011200 or GLYMA.11G148900 or GLYMA.02G186600 or GLYMA.19G079400 or GLYMA.02G218700 or GLYMA.10G107100 | -
TRIOSEPISOMERIZATION-RXN | D-glyceraldehyde 3-phosphate ⇌ dihydroxyacetone phosphate | cytosol | - | GLYMA.03G185800 or GLYMA.13G146200 or GLYMA.15G038100 or GLYMA.10G059500 or GLYMA.13G336200 or GLYMA.19G186000 | -
sn-glycerol 3-phosphate:ubiquinone-8 oxidoreductase | sn-glycerol 3-phosphate + ubiquinone-8 → dihydroxyacetone phosphate + ubiquinol-8 | cytosol | - | GLYMA.02G165500 or GLYMA.20G183100 or GLYMA.10G207700 | -
GLYCEROL-KIN-RXN | ATP + Glycerol ⇌ H+ + sn-glycerol 3-phosphate + ADP | cytosol | - | GLYMA.11G112600 or GLYMA.01G066700 or GLYMA.08G214200 or GLYMA.07G028600 | -
Glycerol_3P_biomass | sn-glycerol 3-phosphate + 3 ATP → 3 H+ + phosphate + 3 diphosphate + 3 AMP | cytosol | - | - | -
RXN-13734 | sn-glycerol 3-phosphate + C22:0-DCA-CoA → coenzyme A + 2-C22:0-DCA-LPA | cytosol | - | GLYMA.14G067200 or GLYMA.02G249300 | -
RXN-13735 | sn-glycerol 3-phosphate + hexadecanedioyl-CoA → coenzyme A + sn-2-C16:0-DCA-LPA | cytosol | - | GLYMA.14G067200 or GLYMA.02G249300 | -
RXN-13736 | sn-glycerol 3-phosphate + docosanoyl-CoA → coenzyme A + 2-docosanoyl-glycerol 3-phosphate | cytosol | - | GLYMA.14G067200 or GLYMA.02G249300 | -
RXN-13803 | sn-glycerol 3-phosphate + omega;-hydroxy-C22:0-CoA → coenzyme A + 2-omega;-hydroxy-C22:0-LPA | cytosol | - | GLYMA.14G067200 or GLYMA.02G249300 | -
RXN-13805 | sn-glycerol 3-phosphate + hexadecanedioyl-CoA → coenzyme A + 1-C16:0-alpha;,omega;-dicarboxyl-2-lysophosphatidate | cytosol | - | GLYMA.14G067200 or GLYMA.02G249300 | -
RXN_6841_c | H+ + sn-glycerol 3-phosphate + FAD → dihydroxyacetone phosphate + FADH2 | cytosol | - | GLYMA.02G165500 or GLYMA.20G183100 or GLYMA.10G207700 | -
RXNQT-4382 | sn-glycerol 3-phosphate + palmitoyl-CoA → coenzyme A + 1-palmitoylglycerol 3-phosphate | cytosol | - | GLYMA.14G167300 or GLYMA.18G107100 or GLYMA.10G011000 or GLYMA.02G286500 or GLYMA.02G010600 or GLYMA.03G221300 or GLYMA.13G085700 or GLYMA.14G028300 or GLYMA.19G218100 or GLYMA.08G309200 or GLYMA.14G167400 or GLYMA.03G221100 | -
ACYLGLYCERONE-PHOSPHATE-REDUCTASE-RXN | NADP+ + 1-palmitoylglycerol 3-phosphate → H+ + NADPH + 1-palmitoylglycerone 3-phosphate | cytosol | - | GLYMA.11G237300 or GLYMA.05G108500 | -
RXNQT-4383 | sn-glycerol 3-phosphate + stearoyl-CoA → coenzyme A + 1-octadecanoyl-sn-glycerol 3-phosphate | cytosol | - | GLYMA.14G167300 or GLYMA.18G107100 or GLYMA.10G011000 or GLYMA.02G286500 or GLYMA.02G010600 or GLYMA.03G221300 or GLYMA.13G085700 or GLYMA.14G028300 or GLYMA.19G218100 or GLYMA.08G309200 or GLYMA.14G167400 or GLYMA.03G221100 | -
RXNQT-4385 | sn-glycerol 3-phosphate + oleoyl-CoA → coenzyme A + 1-oleyl-2-lyso-phosphatidate | cytosol | - | GLYMA.14G167300 or GLYMA.18G107100 or GLYMA.10G011000 or GLYMA.02G286500 or GLYMA.02G010600 or GLYMA.03G221300 or GLYMA.13G085700 or GLYMA.14G028300 or GLYMA.19G218100 or GLYMA.08G309200 or GLYMA.14G167400 or GLYMA.03G221100 | -
RXNQT-4393 | sn-glycerol 3-phosphate + CDP-1,2-dipalmitoylglycerol → H+ + CMP + 1,2-dipalmitoyl-phosphatidylglycerol-phosphate | cytosol | - | GLYMA.18G302100 or GLYMA.10G294500 | -
TAG_biomass | sn-glycerol 3-phosphate + 3 ATP + 3 palmitate → 3 H+ + phosphate + 3 diphosphate + 3 AMP | cytosol | - | - | -
RXN0_5258_c | sn-glycerol 3-phosphate + an ubiquinone → dihydroxyacetone phosphate + an ubiquinol | cytosol | - | GLYMA.02G165500 or GLYMA.20G183100 or GLYMA.10G207700 | -
1.2.1.9-RXN | NADP+ + H2O + D-glyceraldehyde 3-phosphate → 2 H+ + NADPH + 3-phospho-D-glycerate | cytosol | - | GLYMA.17G075300 or GLYMA.17G218200 or GLYMA.02G202500 | -
3-PHOSPHOGLYCERATE-PHOSPHATASE-RXN | H2O + 3-phospho-D-glycerate → phosphate + Glycerate | cytosol | - | GLYMA.17G109400 | -
PHOSGLYPHOS-RXN | 3-phospho-D-glycerate + ATP ⇌ ADP + 1,3-bisphospho-D-glycerate | cytosol | - | GLYMA.15G262100 or GLYMA.13G045400 or GLYMA.08G165500 or GLYMA.19G049700 or GLYMA.08G165400 or GLYMA.15G261900 | -
GAPOXNPHOSPHN-RXN | NAD + D-glyceraldehyde 3-phosphate + phosphate ⇌ H+ + NADH + 1,3-bisphospho-D-glycerate | cytosol | - | GLYMA.16G044900 or GLYMA.19G106800 or GLYMA.16G150200 or GLYMA.06G015900 or GLYMA.04G015900 or GLYMA.09G099700 or GLYMA.19G078300 or GLYMA.16G081400 or GLYMA.06G172600 or GLYMA.04G193400 or GLYMA.03G092700 or GLYMA.04G193500 or GLYMA.18G009700 or GLYMA.11G247600 or GLYMA.06G172700 or GLYMA.05G073100 | -
RXN_15513_c | 2-phospho-D-glycerate ⇌ 3-phospho-D-glycerate | cytosol | - | - | -
RXN-11322 | D-glyceraldehyde 3-phosphate + L-glutamine + keto-D-ribose 5-phosphate → H+ + 3 H2O + L-glutamate + phosphate + pyridoxal 5'-phosphate | cytosol | - | GLYMA.01G116100 or GLYMA.01G112800 or GLYMA.13G225000 or GLYMA.15G087200 or GLYMA.03G060100 | -
Tyrosine transaminase | 2-oxoglutarate + L-Tyrosine ⇌ 4-hydroxyphenylpyruvate + L-glutamate | cytosol | - | GLYMA.01G027400 or GLYMA.02G037600 | -
GLUTAMATE_DEHYDROGENASE_NADP_RXN_c | NADP+ + H2O + L-glutamate ⇌ H+ + NADPH + 2-oxoglutarate + ammonium | cytosol | - | GLYMA.17G148000 or GLYMA.16G041200 or GLYMA.05G066200 or GLYMA.U016800 or GLYMA.16G153400 or GLYMA.01G204600 or GLYMA.09G152800 or GLYMA.16G203700 or GLYMA.07G012500 or GLYMA.08G196200 | -
RXN-113 | oxygen + 2-oxoglutarate + gibberellin A20 → CO2 + succinate + gibberellin A29 | cytosol | - | GLYMA.07G236100 or GLYMA.19G218700 or GLYMA.10G010700 or GLYMA.09G032200 or GLYMA.17G037300 or GLYMA.03G221600 or GLYMA.02G010100 or GLYMA.10G123000 or GLYMA.15G248400 or GLYMA.05G130600 or GLYMA.08G085400 or GLYMA.13G259400 or GLYMA.15G252100 or GLYMA.13G218200 or GLYMA.15G242600 or GLYMA.15G093900 or GLYMA.13G259500 | -
RXN-114 | oxygen + 2-oxoglutarate + gibberellin A29 → H+ + CO2 + succinate + H2O + gibberellin A29-catabolite | cytosol | - | GLYMA.13G218200 or GLYMA.15G093900 or GLYMA.01G105200 or GLYMA.13G259500 or GLYMA.15G248400 or GLYMA.15G252100 or GLYMA.13G259400 | -
RXN-115 | oxygen + 2-oxoglutarate + gibberellin A1 → CO2 + succinate + gibberellin A8 | cytosol | - | GLYMA.11G035500 or GLYMA.18G215200 or GLYMA.14G058600 or GLYMA.02G257900 or GLYMA.06G193100 or GLYMA.05G063300 or GLYMA.15G248400 or GLYMA.11G104800 or GLYMA.05G130600 or GLYMA.08G085400 or GLYMA.01G105200 or GLYMA.18G061300 or GLYMA.13G259400 or GLYMA.17G145200 or GLYMA.10G010700 or GLYMA.07G236100 or GLYMA.17G178300 or GLYMA.10G123000 or GLYMA.15G252100 or GLYMA.13G288000 or GLYMA.17G037300 or GLYMA.12G029800 or GLYMA.05G081600 or GLYMA.11G003200 or GLYMA.03G221600 or GLYMA.U002000 or GLYMA.13G218200 or GLYMA.02G010100 or GLYMA.15G242600 or GLYMA.15G093900 or GLYMA.19G218700 or GLYMA.12G213700 or GLYMA.09G032200 or GLYMA.20G141200 or GLYMA.13G259500 | -
RXN-118 | oxygen + 2-oxoglutarate + gibberellin A8 → H+ + CO2 + succinate + H2O + gibberellin A8-catabolite | cytosol | - | GLYMA.13G218200 or GLYMA.15G093900 or GLYMA.01G105200 or GLYMA.13G259500 or GLYMA.15G248400 or GLYMA.15G252100 or GLYMA.13G259400 or GLYMA.05G130600 | -
feruloyl-coA 6'-hydroxylase | oxygen + 2-oxoglutarate + feruloyl-CoA → CO2 + succinate + 6'-hydroxyferuloyl-CoA | cytosol | - | GLYMA.08G169300 or GLYMA.03G122000 or GLYMA.18G111000 or GLYMA.08G307000 or GLYMA.19G126000 or GLYMA.08G169100 or GLYMA.03G096500 or GLYMA.08G169200 or GLYMA.07G124400 or GLYMA.15G257900 | -
RXN-12350 | 6'-hydroxyferuloyl-CoA → coenzyme A + scopoletin | cytosol | - | - | -
SCOPOLETIN-GLUCOSYLTRANSFERASE-RXN | UDP-alpha;-D-glucose + scopoletin → H+ + UDP + scopolin | cytosol | - | GLYMA.07G254900 or GLYMA.02G105100 or GLYMA.02G104900 or GLYMA.02G104700 or GLYMA.02G105300 or GLYMA.11G000500 or GLYMA.02G104800 | -
4-coumaroyl-CoA 2'-hydroxylase | oxygen + 2-oxoglutarate + 4-coumaryl-CoA → CO2 + succinate + 2,4-dihydroxycinnamoyl-CoA | cytosol | - | GLYMA.08G169300 or GLYMA.03G122000 or GLYMA.18G111000 or GLYMA.19G126000 or GLYMA.08G169100 or GLYMA.15G257900 | -
RXN-12965 | 2,4-dihydroxycinnamoyl-CoA → coenzyme A + umbelliferone | cytosol | - | - | -
RXN-8382 | CPD-4211_c + umbelliferone → diphosphate + demethylsuberosin | cytosol | - | - | -
RXN-8383 | H+ + NADPH + oxygen + demethylsuberosin → NADP+ + H2O + (+)-marmesin | cytosol | - | - | -
RXN-8386 | H+ + NADPH + oxygen + (+)-marmesin → NADP+ + 2 H2O + acetone + psoralen | cytosol | - | GLYMA.06G176000 or GLYMA.16G195800 or GLYMA.09G142800 or GLYMA.09G142700 | -
RXN-8387 | H+ + NADPH + oxygen + psoralen → NADP+ + H2O + bergaptol | cytosol | - | - | -
2.1.1.69-RXN | S-adenosyl-L-methionine + bergaptol → H+ + S-adenosyl-L-homocysteine + bergapten | cytosol | - | - | -
RXN-14071 | oxygen + 2-oxoglutarate + ferulate → CO2 + succinate + (E)-6'-hydroxyferulate | cytosol | - | - | -
RXN-14070 | (E)-6'-hydroxyferulate → (Z)-6'-hydroxyferulate | cytosol | - | - | -
luteoforol oxygenase | H+ + oxygen + 2-oxoglutarate + luteoforol → CO2 + succinate + 2 H2O + luteolinidin | cytosol | - | - | -
luteolinidin 5-O-glucosyltransferase | UDP-alpha;-D-glucose + luteolinidin → 2 H+ + UDP + luteolinidin 5-O-glucoside | cytosol | - | GLYMA.04G115300 | -
apiforol oxygenase | oxygen + 2-oxoglutarate + apiforol → CO2 + succinate + 2 H2O + apigeninidin | cytosol | - | - | -
apigeninidin 5-O-glucosyltransferase | UDP-alpha;-D-glucose + apigeninidin → H+ + UDP + apigeninidin 5-O-glucoside | cytosol | - | GLYMA.04G115300 | -
(2R) naringenin 3-dioxygenase | oxygen + 2-oxoglutarate + (2R)-naringenin → CO2 + succinate + (-)-dihydrokaempferol | cytosol | - | GLYMA.07G179800 | -
RXN-171 | oxygen + 2-oxoglutarate + gibberellin A9 → CO2 + succinate + gibberellin A51 | cytosol | - | GLYMA.07G236100 or GLYMA.19G218700 or GLYMA.10G010700 or GLYMA.13G218200 or GLYMA.15G093900 or GLYMA.09G032200 or GLYMA.17G037300 or GLYMA.03G221600 or GLYMA.13G259500 or GLYMA.15G248400 or GLYMA.02G010100 or GLYMA.15G252100 or GLYMA.08G085400 or GLYMA.13G259400 or GLYMA.05G130600 or GLYMA.10G123000 or GLYMA.15G242600 | -
RXN-172 | oxygen + 2-oxoglutarate + gibberellin A51 → H+ + CO2 + succinate + H2O + gibberellin A51-catabolite | cytosol | - | GLYMA.13G218200 or GLYMA.15G093900 or GLYMA.13G259500 or GLYMA.15G248400 or GLYMA.08G085400 or GLYMA.13G259400 or GLYMA.05G130600 or GLYMA.10G123000 | -
RXN-292 | oxygen + 2-oxoglutarate + gibberellin A34 → H+ + CO2 + succinate + H2O + gibberellin A34-catabolite | cytosol | - | GLYMA.13G259500 or GLYMA.15G248400 or GLYMA.15G252100 or GLYMA.13G259400 or GLYMA.05G130600 or GLYMA.08G085400 or GLYMA.10G123000 or GLYMA.13G218200 or GLYMA.15G093900 | -
RXN-6522 | oxygen + 2-oxoglutarate + gibberellin A15 (open lactone form) → CO2 + succinate + gibberellin A37 | cytosol | - | GLYMA.07G015900 | -
RXN-7590 | oxygen + 2-oxoglutarate + gibberellin A37 → CO2 + succinate + H2O + gibberellin A36 | cytosol | - | - | -
RXN-6523 | oxygen + 2-oxoglutarate + gibberellin A24 → CO2 + succinate + gibberellin A36 | cytosol | - | GLYMA.07G015900 | -
RXN-6524 | H+ + oxygen + 2-oxoglutarate + gibberellin44 (open lactone form) → CO2 + succinate + H2O + gibberellin A38 | cytosol | - | - | -
RXN-6541 | oxygen + 2-oxoglutarate + gibberellin A25 → CO2 + succinate + gibberellin A13 | cytosol | - | GLYMA.07G015900 | -
RXN-6542 | oxygen + 2-oxoglutarate + gibberellin A13 → CO2 + succinate + gibberellin A43 | cytosol | - | GLYMA.07G015900 | -
RXN-6543 | oxygen + 2-oxoglutarate + gibberellin A25 → CO2 + succinate + gibberellin A46 | cytosol | - | GLYMA.07G015900 | -
RXN-6544 | oxygen + 2-oxoglutarate + gibberellin A12 → CO2 + succinate + gibberellin A14 | cytosol | - | GLYMA.07G015900 | -
RXN-7589 | oxygen + 2-oxoglutarate + gibberellin A14 → CO2 + succinate + gibberellin A37 | cytosol | - | GLYMA.07G209100 or GLYMA.02G136200 or GLYMA.02G136100 or GLYMA.04G070500 | -
RXN-6546 | oxygen + 2-oxoglutarate + gibberellin A17 → CO2 + succinate + gibberellin A28 | cytosol | - | GLYMA.07G015900 | -
RXN-6547 | oxygen + 2-oxoglutarate + gibberellin A28 → CO2 + succinate + (2beta;OH)-gibberellin28 | cytosol | - | GLYMA.07G015900 | -
RXN-6550 | oxygen + 2-oxoglutarate + gibberellin A4 → CO2 + succinate + gibberellin A34 | cytosol | - | GLYMA.07G015900 or GLYMA.05G130600 or GLYMA.08G085400 or GLYMA.10G123000 or GLYMA.13G218200 or GLYMA.15G093900 | -
RXN-6685 | oxygen + 2-oxoglutarate + DIBOA-beta;-D-glucoside → CO2 + succinate + TRIBOA-beta;-D-glucoside | cytosol | - | GLYMA.07G168500 | -
RXN-6687 | S-adenosyl-L-methionine + TRIBOA-beta;-D-glucoside → H+ + S-adenosyl-L-homocysteine + DIMBOA-beta;-D-glucoside | cytosol | - | - | -
RXN-7648 | oxygen + 2-oxoglutarate + (2S)-pinocembrin → CO2 + succinate + (2R,3R)-pinobanksin | cytosol | - | - | -
RXN-7686 | oxygen + 2-oxoglutarate + (2S)-naringenin → H+ + CO2 + succinate + H2O + apigenin | cytosol | - | - | -
RXN-14661 | S-adenosyl-L-methionine + apigenin → S-adenosyl-L-homocysteine + genkwanin | cytosol | - | - | -
RXN-14748 | H+ + NADPH + oxygen + genkwanin → NADP+ + H2O + scutellarein 7-methyl ether | cytosol | - | GLYMA.13G068800 or GLYMA.19G014800 or GLYMA.04G035400 or GLYMA.04G035500 or GLYMA.13G285300 or GLYMA.19G014600 or GLYMA.19G014700 or GLYMA.19G015300 or GLYMA.19G015200 or GLYMA.06G035200 or GLYMA.06G035300 or GLYMA.13G068500 or GLYMA.06G035400 or GLYMA.19G015000 or GLYMA.01G135200 or GLYMA.15G203500 or GLYMA.02G078800 or GLYMA.04G035300 | -
scutellarein 7-methylester 6-O-methyltransferase | S-adenosyl-L-methionine + scutellarein 7-methyl ether → H+ + S-adenosyl-L-homocysteine + cirsimaritin | cytosol | - | - | -
cirsimaritin 4'-O-methyltransferase | S-adenosyl-L-methionine + cirsimaritin → H+ + S-adenosyl-L-homocysteine + salvigenin | cytosol | - | - | -
scutellarein 7-methylether 4'-O-methyltransferase | S-adenosyl-L-methionine + scutellarein 7-methyl ether → H+ + S-adenosyl-L-homocysteine + ladanein | cytosol | - | - | -
RXN-14752 | S-adenosyl-L-methionine + ladanein → H+ + S-adenosyl-L-homocysteine + salvigenin | cytosol | - | - | -
RXN-14750 | S-adenosyl-L-methionine + genkwanin → H+ + S-adenosyl-L-homocysteine + apigenin-7,4'-dimethyl ether | cytosol | - | - | -
RXN-14751 | H+ + NADPH + oxygen + apigenin-7,4'-dimethyl ether → NADP+ + H2O + ladanein | cytosol | - | GLYMA.13G068800 or GLYMA.19G014800 or GLYMA.04G035400 or GLYMA.04G035500 or GLYMA.13G285300 or GLYMA.19G014600 or GLYMA.19G014700 or GLYMA.19G015300 or GLYMA.19G015200 or GLYMA.06G035200 or GLYMA.06G035300 or GLYMA.13G068500 or GLYMA.06G035400 or GLYMA.19G015000 or GLYMA.01G135200 or GLYMA.15G203500 or GLYMA.02G078800 or GLYMA.04G035300 | -
RXN-7651 | H+ + NADPH + oxygen + apigenin → NADP+ + H2O + luteolin | cytosol | - | - | -
luteolin O-methyltransferase | S-adenosyl-L-methionine + luteolin → H+ + S-adenosyl-L-homocysteine + chrysoeriol | cytosol | - | GLYMA.01G004200 or GLYMA.05G223300 or GLYMA.08G030500 or GLYMA.05G223400 or GLYMA.08G030400 or G-11281 [G_11281] | -
RXN-7750 | 3 H+ + 2 NADPH + oxygen + apigenin → 2 NADP+ + H2O + 2,4',5,7-tetrahydroxyisoflavanone | cytosol | - | - | -
RXN-3303 | 2,4',5,7-tetrahydroxyisoflavanone → H+ + H2O + genistein | cytosol | - | GLYMA.01G239600 or GLYMA.10G250200 or GLYMA.07G138600 or GLYMA.11G004200 or GLYMA.10G250300 or GLYMA.20G143400 or GLYMA.01G239500 or GLYMA.01G239400 or GLYMA.02G134100 or GLYMA.01G239300 or G-5704 [G_5704] | -
RXN-3581 | UDP-alpha;-D-glucose + genistein → UDP + genistin | cytosol | - | - | -
RXN-3583 | malonyl-CoA + genistin → coenzyme A + malonylgenistin | cytosol | - | - | -
RXN-3592 | H2O + malonylgenistin → H+ + malonate + genistin | cytosol | - | - | -
RXN-3590 | H2O + genistin → H+ + beta;-D-glucose + genistein | cytosol | - | - | -
RXN-3642 | S-adenosyl-L-methionine + genistein → S-adenosyl-L-homocysteine + prunetin | cytosol | - | - | -
genistein 4'-O-methyltransferase | S-adenosyl-L-methionine + genistein → H+ + S-adenosyl-L-homocysteine + biochanin-A | cytosol | - | - | -
RXN-3761 | H+ + NADPH + oxygen + biochanin-A → NADP+ + H2O + pratensein | cytosol | - | GLYMA.16G149200 or GLYMA.15G156300 or GLYMA.16G149400 | -
RXN-4702 | UDP-alpha;-D-glucose + biochanin-A → UDP + biochanin A-7-O-glucoside | cytosol | - | - | -
RXN-4703 | malonyl-CoA + biochanin A-7-O-glucoside → coenzyme A + biochanin A-7-O-glucoside-6''-malonate | cytosol | - | GLYMA.18G268300 or GLYMA.18G268500 or GLYMA.13G056100 or GLYMA.18G268200 or GLYMA.19G030700 or GLYMA.08G247200 or GLYMA.08G247100 or GLYMA.18G268100 or GLYMA.19G030800 or GLYMA.18G258000 or GLYMA.19G030500 or GLYMA.18G268400 or GLYMA.13G054000 or GLYMA.18G268600 | -
RXN-4704 | H2O + biochanin A-7-O-glucoside-6''-malonate → H+ + malonate + biochanin A-7-O-glucoside | cytosol | - | - | -
RXN-4705 | H2O + biochanin A-7-O-glucoside → H+ + beta;-D-glucose + biochanin-A | cytosol | - | - | -
cichoriin transglucosylase (6-O-glucosyltransferase activity) | beta;-D-glucose + esculetin → H2O + esculin | cytosol | - | - | -
RXN-10783 | H2O + esculin → beta;-D-glucose + esculetin | cytosol | - | GLYMA.09G178100 or GLYMA.07G100500 or GLYMA.11G132300 | -
flavonol-3-O-glucosyltransferase | UDP-alpha;-D-glucose + esculetin → H+ + UDP + 3-O-beta;-D-glucosyl-esculetin | cytosol | - | GLYMA.09G082900 or GLYMA.02G309800 | -
esculetin-O-methyltransferase | S-adenosyl-L-methionine + esculetin → H+ + S-adenosyl-L-homocysteine + scopoletin | cytosol | - | - | -
RXN-14182 | UDP-alpha;-D-glucose + esculetin → H+ + UDP + esculin | cytosol | - | GLYMA.07G254900 or GLYMA.02G105100 or GLYMA.02G104900 or GLYMA.02G104700 or GLYMA.02G105300 or GLYMA.11G000500 or GLYMA.02G104800 | -
UDP_GLA_galactosyltransferase_c | beta;-D-glucose + UDP-alpha;-D-galactose → H+ + UDP + LACT | cytosol | - | - | -
BETAGALACTOSID_RXN_c | H2O + LACT → beta;-D-glucose + beta;-D-galactose | cytosol | - | - | -
D-galactose 1-epimerase | beta;-D-galactose → alpha;-D-galactose | cytosol | - | - | -
GALACTOSE-OXIDASE-RXN | oxygen + beta;-D-galactose → hydrogen peroxide + D-galacto-hexodialdose | cytosol | - | GLYMA.02G022100 or GLYMA.03G071700 or GLYMA.03G244200 or GLYMA.04G026400 or GLYMA.08G036000 or GLYMA.14G217000 or GLYMA.01G104800 or GLYMA.01G145900 or GLYMA.06G026300 or GLYMA.19G241700 or GLYMA.06G175600 or GLYMA.06G026200 or GLYMA.05G229000 | -
beta;-D-galactose reductase | NADP+ + galactitol ⇌ H+ + NADPH + beta;-D-galactose | cytosol | - | GLYMA.03G066800 or GLYMA.03G066600 or GLYMA.01G102500 or GLYMA.01G102900 or GLYMA.03G070100 or GLYMA.01G102600 or GLYMA.18G187600 or GLYMA.07G137200 or GLYMA.03G066700 or GLYMA.18G187900 or GLYMA.09G229500 or GLYMA.12G006800 | -
RXN-12359 | coenzyme A + ATP + malonate → malonyl-CoA + diphosphate + AMP | cytosol | - | - | -
2.3.1.151-RXN | 3 H+ + 3 malonyl-CoA + 3-hydroxybenzoyl-CoA → 3 CO2 + 4 coenzyme A + 2,3',4,6-tetrahydroxybenzophenone | cytosol | - | GLYMA.06G118600 | -
RXN-7483 | NADPH + oxygen + 2,3',4,6-tetrahydroxybenzophenone → NADP+ + 2 H2O + 1,3,7-trihydroxyxanthone | cytosol | - | - | -
RXN-7485 | H+ + NADPH + oxygen + 1,3,7-trihydroxyxanthone → NADP+ + H2O + 1,3,6,7-tetrahydroxyxanthone | cytosol | - | - | -
RXN-7484 | NADPH + oxygen + 2,3',4,6-tetrahydroxybenzophenone → NADP+ + 2 H2O + 1,3,5-trihydroxyxanthone | cytosol | - | - | -
RXN-7486 | H+ + NADPH + oxygen + 1,3,5-trihydroxyxanthone → NADP+ + H2O + 1,3,5,8-tetrahydroxyxanthone | cytosol | - | - | -
RXN-7487 | H+ + NADPH + oxygen + 1,3,5-trihydroxyxanthone → NADP+ + H2O + 1,3,5,6-tetrahydroxyxanthone | cytosol | - | - | -
2.3.1.156-RXN | 3 H+ + 3 malonyl-CoA + isovaleryl-CoA → 3 CO2 + 4 coenzyme A + phlorisovalerophenone | cytosol | - | GLYMA.18G084000 or GLYMA.18G087300 | -
ICOSANOYL-COA-SYNTHASE-RXN | 3 H+ + 2 NADPH + malonyl-CoA + stearoyl-CoA → 2 NADP+ + CO2 + coenzyme A + H2O + arachidoyl-CoA | cytosol | - | GLYMA.05G011100 or GLYMA.10G001800 or GLYMA.20G210900 or GLYMA.04G149300 or GLYMA.17G118700 or GLYMA.06G214800 or GLYMA.02G001500 or GLYMA.02G266400 or GLYMA.10G179400 or GLYMA.03G260300 or GLYMA.05G083000 or GLYMA.17G183700 or GLYMA.08G261100 or GLYMA.10G274400 or GLYMA.20G115500 | -
3-oxo-behenoyl-CoA synthase | H+ + malonyl-CoA + arachidoyl-CoA → CO2 + coenzyme A + 3-oxo-behenoyl-CoA | cytosol | - | - | -
3-oxo-behenoyl-CoA reductase | H+ + NADPH + 3-oxo-behenoyl-CoA → NADP+ + (3R)-3-hydroxy-behenoyl-CoA | cytosol | - | - | -
3-hydroxy-behenoyl-CoA dehydratase | (3R)-3-hydroxy-behenoyl-CoA → H2O + trans-docos-2-enoyl-CoA | cytosol | - | GLYMA.01G023400 | -
trans-docosan-2-enoyl-CoA reductase | H+ + NADPH + trans-docos-2-enoyl-CoA → NADP+ + docosanoyl-CoA | cytosol | - | - | -
3-oxo-lignoceronyl-CoA synthase | H+ + malonyl-CoA + docosanoyl-CoA → CO2 + coenzyme A + 3-oxo-lignoceroyl-CoA | cytosol | - | - | -
3-oxo-lignoceroyl-CoA reductase | H+ + NADPH + 3-oxo-lignoceroyl-CoA → NADP+ + (3R)-3-hydroxy-lignoceroyl-CoA | cytosol | - | - | -
3-hydroxy-lignoceroyl-CoA dehydratase | (3R)-3-hydroxy-lignoceroyl-CoA → H2O + trans-lignocer-2-enoyl-CoA | cytosol | - | GLYMA.01G023400 | -
trans-lignocero-2-enoyl-CoA reductase | H+ + NADPH + trans-lignocer-2-enoyl-CoA → NADP+ + lignoceroyl-CoA | cytosol | - | - | -
3-oxo-cerotoyl-CoA synthase | H+ + malonyl-CoA + lignoceroyl-CoA → CO2 + coenzyme A + 3-oxo-cerotoyl-CoA | cytosol | - | GLYMA.08G261100 or GLYMA.10G274400 or GLYMA.20G115500 | -
3-oxo-cerotoyl-CoA reductase | H+ + NADPH + 3-oxo-cerotoyl-CoA → NADP+ + (3R)-3-hydroxy-cerotoyl-CoA | cytosol | - | - | -
3-hydroxy-cerotoyl-CoA dehydratase | (3R)-3-hydroxy-cerotoyl-CoA → H2O + trans-cerot-2-enoyl-CoA | cytosol | - | GLYMA.01G023400 | -
trans-cerot-2-enoyl-CoA reductase | H+ + NADPH + trans-cerot-2-enoyl-CoA → NADP+ + cerotoyl-CoA | cytosol | - | - | -
1-dodecanol-O-arachinoyltransferase | arachidoyl-CoA + 1-dodecanol → coenzyme A + arachidoyl dodecanoate | cytosol | - | GLYMA.13G295900 or GLYMA.07G000300 or GLYMA.18G257900 or GLYMA.19G046000 or GLYMA.06G291700 or GLYMA.09G196400 or GLYMA.18G258100 or GLYMA.06G291300 or GLYMA.12G114900 or GLYMA.09G239600 or GLYMA.13G046600 or GLYMA.06G291200 | -
RXN_9629_c | H2O + arachidoyl-CoA → H+ + coenzyme A + arachidate | cytosol | - | - | -
ICOSANOYL-COA-SYNTHASE-RXN | 3 H+ + 2 NADH + malonyl-CoA + stearoyl-CoA → 2 NAD + CO2 + coenzyme A + H2O + arachidoyl-CoA | cytosol | - | GLYMA.05G011100 or GLYMA.10G001800 or GLYMA.20G210900 or GLYMA.04G149300 or GLYMA.17G118700 or GLYMA.06G214800 or GLYMA.02G001500 or GLYMA.02G266400 or GLYMA.10G179400 or GLYMA.03G260300 or GLYMA.05G083000 or GLYMA.17G183700 or GLYMA.08G261100 or GLYMA.10G274400 or GLYMA.20G115500 | -
MALONYL-COA-DECARBOXYLASE-RXN | H+ + malonyl-CoA → CO2 + acetyl-CoA | cytosol | - | GLYMA.09G007100 or GLYMA.15G111500 | -
2.3.1.150-RXN | salutaridinol + acetyl-CoA → coenzyme A + 7-O-acetylsalutaridinol | cytosol | - | GLYMA.07G067600 or GLYMA.16G033600 | -
RXN-8144 | 7-O-acetylsalutaridinol → H+ + Acetate + thebaine | cytosol | - | - | -
RXN-8147 | oxygen + 2-oxoglutarate + thebaine → CO2 + succinate + formaldehyde + neopinone | cytosol | - | GLYMA.02G210900 or GLYMA.12G235300 or GLYMA.07G176800 or GLYMA.09G046400 or GLYMA.05G137500 or GLYMA.14G178500 or GLYMA.02G124900 or GLYMA.01G068200 or GLYMA.07G135000 or GLYMA.02G125100 or GLYMA.08G092800 or GLYMA.13G263800 or GLYMA.13G263900 or GLYMA.20G010900 or GLYMA.15G154100 or GLYMA.02G125000 | -